De Novo Triacylglycerol Biosynthesis TG(20:0/a-17:0/i-24:0) (SMP0102018, PW103058)

Organism: Mus musculus
Category: Metabolic

Summary
A triglyceride (TG, triacylglycerol, TAG, or triacylglyceride) is an ester derived from glycerol and three fatty acids. Triglycerides are the main constituents of body fat in humans and other animals, as well as vegetable fat. They are also present in the blood to enable the bidirectional transference of adipose fat and blood glucose from the liver, and are a major component of human skin oils (Wikipedia). De novo biosynthesis of triglycerides is also known as the phosphatidic acid pathway, and it is mainly associated with the liver and adipose tissue. All membrane-localized enzymes are coloured dark green in the image. First, dihydroxyacetone phosphate (or glycerone phosphate) from glycolysis is used by the cytosolic enzyme glycerol-3-phosphate dehydrogenase [NAD(+)] to synthesize sn-glycerol 3-phosphate. Second, the mitochondrial outer membrane enzyme glycerol-3-phosphate acyltransferase esterifies an acyl-group to the sn-1 position of sn-glycerol 3-phosphate to form 1-acyl-sn-glycerol 3-phosphate (lysophosphatidic acid or LPA). The next three steps are localized to the endoplasmic reticulum membrane. The enzyme 1-acyl-sn-glycerol-3-phosphate acyltransferase converts LPA into phosphatidic acid (1,2-diacyl-sn-glycerol 3-phosphate) by esterifying an acyl-group to the sn-2 position of the glycerol backbone. Next, magnesium-dependent phosphatidate phosphatase catalyzes the conversion of phosphatidic acid into diacylglycerol. Last, the enzyme diacylglycerol O-acyltransferase synthesizes triacylglycerol from diacylglycerol and a fatty acyl-CoA.

Proteins
Diacylglycerol O-acyltransferase 1 (Dgat1, Q9Z2A7); Glycerol-3-phosphate acyltransferase 1, mitochondrial (Gpam, Q61586); Phosphatidate phosphatase LPIN1 (Lpin1, Q91ZP3); 1-acyl-sn-glycerol-3-phosphate acyltransferase beta (Agpat2, Q8K3K7); Glycerol-3-phosphate dehydrogenase [NAD(+)], cytoplasmic (Gpd1, P13707)

Metabolites
Anteisoheptadecanoyl-CoA; Coenzyme A; DG(20:0/a-17:0/0:0); Dihydroxyacetone phosphate; Eicosanoyl-CoA; Glycerol 3-phosphate; Hydrogen Ion; Isotetracosanoyl-CoA; LPA(20:0/0:0); NAD; NADH; PA(20:0/a-17:0); Phosphate; TG(20:0/a-17:0/i-24:0); Water

Reactions
1. NADH + Dihydroxyacetone phosphate + Hydrogen Ion => NAD + Glycerol 3-phosphate; catalysed by Glycerol-3-phosphate dehydrogenase [NAD(+)], cytoplasmic (Gpd1)
2. Eicosanoyl-CoA + Glycerol 3-phosphate => Coenzyme A + LPA(20:0/0:0); catalysed by Glycerol-3-phosphate acyltransferase 1, mitochondrial (Gpam)
3. Transport: LPA(20:0/0:0) [Mitochondrial Outer Membrane] => LPA(20:0/0:0) [Endoplasmic Reticulum Membrane]
4. Anteisoheptadecanoyl-CoA + LPA(20:0/0:0) => Coenzyme A + PA(20:0/a-17:0); catalysed by 1-acyl-sn-glycerol-3-phosphate acyltransferase beta (Agpat2)
5. Water + PA(20:0/a-17:0) => DG(20:0/a-17:0/0:0) + Phosphate; catalysed by Phosphatidate phosphatase LPIN1 (Lpin1)
6. Isotetracosanoyl-CoA + DG(20:0/a-17:0/0:0) => Coenzyme A + TG(20:0/a-17:0/i-24:0); catalysed by Diacylglycerol O-acyltransferase 1 (Dgat1)

Linked pathways
Glycolysis via Dihydroxyacetone phosphate